One subsystem of Enterobacter-Hormaechei (paromita98/RECONSTRUCTION-OF-GENOME-SCALE-METABOLIC-MODEL), a genome-scale metabolic model of Enterobacter hormaechei: 3 reactions and 2 genes.

1. ATP:riboflavin 5'-phosphotransferase, EC 2.7.1.26
   Riboflavin + ATP -> H+ + ADP + FMN  (cytosol)

2. FMNH2:NAD+ oxidoreductase, EC 1.5.1.42
   2 H+ + NADH + FMN -> NAD + FMNH2  (cytosol)
   Genes: NZ_CP035385_1_1636259_1635789

3. FMNH2:NADP+ oxidoreductase, EC 1.5.1.38
   2 H+ + NADPH + FMN -> NADP + FMNH2  (cytosol)
   Genes: NZ_CP035385_1_1593381_1592842

Genes: NZ_CP035385_1_1636259_1635789, NZ_CP035385_1_1593381_1592842

Subsystem: 5,6-dimethylbenzimidazole biosynthesis I (aerobic)